A KEGG organism pathway
Organism: Haemophilus influenzae Hi375 (Prokaryotes > Bacteria > other Gammaproteobacteria > Haemophilus)
The steps and any description are KEGG's general ones. This genome's genes are matched to them by orthology.

Reaction sequence 1:
Step 1: D-Fructose 6-phosphate => D-Glucosamine 6-phosphate. L-Glutamine + D-Fructose 6-phosphate <=> L-Glutamate + D-Glucosamine 6-phosphate (R00768, EC 2.6.1.16). Catalysed by glutamine---fructose-6-phosphate transaminase (isomerizing): NF38_02925.
Step 2: D-Glucosamine 6-phosphate => alpha-D-Glucosamine 1-phosphate. alpha-D-Glucosamine 1-phosphate <=> D-Glucosamine 6-phosphate (R02060, EC 5.4.2.10). Catalysed by phosphoglucosamine mutase: glmM (NF38_07200).
Step 3: alpha-D-Glucosamine 1-phosphate => N-Acetyl-alpha-D-glucosamine 1-phosphate. Acetyl-CoA + alpha-D-Glucosamine 1-phosphate <=> CoA + N-Acetyl-alpha-D-glucosamine 1-phosphate (R05332, EC 2.3.1.157). Catalysed by bifunctional UDP-N-acetylglucosamine pyrophosphorylase / glucosamine-1-phosphate N-acetyltransferase: glmU (NF38_01940).
Step 4: N-Acetyl-alpha-D-glucosamine 1-phosphate => UDP-N-acetyl-alpha-D-glucosamine. UTP + N-Acetyl-alpha-D-glucosamine 1-phosphate <=> Diphosphate + UDP-N-acetyl-alpha-D-glucosamine (R00416, EC 2.7.7.23). Catalysed by bifunctional UDP-N-acetylglucosamine pyrophosphorylase / glucosamine-1-phosphate N-acetyltransferase: glmU.
Step 5: UDP-N-acetyl-alpha-D-glucosamine => UDP-N-acetyl-3-(1-carboxyvinyl)-D-glucosamine. Phosphoenolpyruvate + UDP-N-acetyl-alpha-D-glucosamine <=> UDP-N-acetyl-3-(1-carboxyvinyl)-D-glucosamine + Orthophosphate (R00660, EC 2.5.1.7). Catalysed by UDP-N-acetylglucosamine 1-carboxyvinyltransferase: NF38_08705.
Step 6: UDP-N-acetyl-3-(1-carboxyvinyl)-D-glucosamine => UDP-N-acetylmuramate. UDP-N-acetylmuramate + NAD+ <=> UDP-N-acetyl-3-(1-carboxyvinyl)-D-glucosamine + NADH + H+ (R03191, EC 1.3.1.98). Catalysed by UDP-N-acetylmuramate dehydrogenase: murB (NF38_04060). Alternatively: UDP-N-acetylmuramate + NADP+ <=> UDP-N-acetyl-3-(1-carboxyvinyl)-D-glucosamine + NADPH + H+ (R03192, EC 1.3.1.98). Catalysed by UDP-N-acetylmuramate dehydrogenase: murB.

Reaction sequence 2:
Step 1: Sedoheptulose 7-phosphate <=> D-glycero-beta-D-manno-Heptose 7-phosphate (R05645, EC 5.3.1.28). Catalysed by D-sedoheptulose 7-phosphate isomerase: gmhA (NF38_08240).
Step 2: D-glycero-beta-D-manno-Heptose 7-phosphate => D-glycero-beta-D-manno-Heptose 1,7-bisphosphate. ATP + D-glycero-beta-D-manno-Heptose 7-phosphate <=> ADP + D-glycero-beta-D-manno-Heptose 1,7-bisphosphate (R05646, EC 2.7.1.167). Catalysed by D-beta-D-heptose 7-phosphate kinase / D-beta-D-heptose 1-phosphate adenosyltransferase: NF38_07445.
Step 3: D-glycero-beta-D-manno-Heptose 1,7-bisphosphate => D-glycero-beta-D-manno-Heptose 1-phosphate. D-glycero-beta-D-manno-Heptose 1,7-bisphosphate + H2O <=> D-glycero-beta-D-manno-Heptose 1-phosphate + Orthophosphate (R05647, EC 3.1.3.82). Catalysed by D-glycero-D-manno-heptose 1,7-bisphosphate phosphatase: NF38_01350.
Step 4: D-glycero-beta-D-manno-Heptose 1-phosphate => ADP-D-glycero-beta-D-manno-heptose. ATP + D-glycero-beta-D-manno-Heptose 1-phosphate <=> Diphosphate + ADP-D-glycero-beta-D-manno-heptose (R05644, EC 2.7.7.70). Catalysed by D-beta-D-heptose 7-phosphate kinase / D-beta-D-heptose 1-phosphate adenosyltransferase: NF38_07445.
Step 5: ADP-D-glycero-beta-D-manno-heptose <=> ADP-L-glycero-beta-D-manno-heptose (R05176, EC 5.1.3.20). Catalysed by ADP-L-glycero-D-manno-heptose 6-epimerase: rfaD (NF38_08555).

Reaction sequence 3:
Step 1: D-Ribulose 5-phosphate => D-Arabinose 5-phosphate. D-Arabinose 5-phosphate <=> D-Ribulose 5-phosphate (R01530, EC 5.3.1.13). Catalysed by arabinose-5-phosphate isomerase: NF38_05850.
Step 2: D-Arabinose 5-phosphate => 3-Deoxy-D-manno-octulosonate 8-phosphate. 3-Deoxy-D-manno-octulosonate 8-phosphate + Orthophosphate <=> Phosphoenolpyruvate + D-Arabinose 5-phosphate + H2O (R03254, EC 2.5.1.55). Catalysed by 2-dehydro-3-deoxyphosphooctonate aldolase (KDO 8-P synthase): NF38_07590.
Step 3: 3-Deoxy-D-manno-octulosonate 8-phosphate => 3-Deoxy-D-manno-octulosonate. 3-Deoxy-D-manno-octulosonate 8-phosphate + H2O <=> 3-Deoxy-D-manno-octulosonate + Orthophosphate (R03350, EC 3.1.3.45). Catalysed by 3-deoxy-D-manno-octulosonate 8-phosphate phosphatase (KDO 8-P phosphatase): NF38_05845.
Step 4: 3-Deoxy-D-manno-octulosonate => CMP-3-deoxy-D-manno-octulosonate. CTP + 3-Deoxy-D-manno-octulosonate <=> Diphosphate + CMP-3-deoxy-D-manno-octulosonate (R03351, EC 2.7.7.38). Catalysed by 3-deoxy-manno-octulosonate cytidylyltransferase (CMP-KDO synthetase): NF38_05185.

Reaction sequence 4:
Step 1: alpha-D-Galactose => alpha-D-Galactose 1-phosphate. ATP + alpha-D-Galactose <=> ADP + alpha-D-Galactose 1-phosphate (R01092, EC 2.7.1.6). Catalysed by galactokinase: NF38_00845.
Step 2: alpha-D-Galactose 1-phosphate => UDP-alpha-D-galactose. UDP-glucose + alpha-D-Galactose 1-phosphate <=> D-Glucose 1-phosphate + UDP-alpha-D-galactose (R00955, EC 2.7.7.12). Catalysed by UDPglucose--hexose-1-phosphate uridylyltransferase: NF38_00840.

Reaction sequence 5 (genes listed for only part of it):
Step 1: Sedoheptulose 7-phosphate <=> D-glycero-alpha-D-manno-Heptose 7-phosphate (R09769, EC 5.3.1.28). Catalysed by D-sedoheptulose 7-phosphate isomerase: gmhA.
Step 2: D-glycero-alpha-D-manno-Heptose 7-phosphate => D-glycero-alpha-D-manno-Heptose 1,7-bisphosphate. Reaction R09770. No gene is listed for this step.
Step 3: D-glycero-alpha-D-manno-Heptose 1,7-bisphosphate => D-glycero-alpha-D-manno-Heptose 1-phosphate. D-glycero-alpha-D-manno-Heptose 1,7-bisphosphate + H2O <=> D-glycero-alpha-D-manno-Heptose 1-phosphate + Orthophosphate (R09771, EC 3.1.3.83). Catalysed by D-glycero-D-manno-heptose 1,7-bisphosphate phosphatase: NF38_01350.
Step 4: D-glycero-alpha-D-manno-Heptose 1-phosphate => GDP-D-glycero-alpha-D-manno-heptose. Reaction R09772. No gene is listed for this step.

Further reactions:
N-Acetylneuraminate <=> CMP-N-acetylneuraminate. CTP + N-Acetylneuraminate <=> Diphosphate + CMP-N-acetylneuraminate (R01117, EC 2.7.7.43). Catalysed by N-acylneuraminate cytidylyltransferase: NF38_06255.
dTDP-glucose => dTDP-4-oxo-6-deoxy-D-glucose. dTDP-glucose <=> dTDP-4-oxo-6-deoxy-D-glucose + H2O (R06513, EC 4.2.1.46). Catalysed by dTDP-glucose 4,6-dehydratase: NF38_00605.
D-Mannose 6-phosphate <=> D-Mannose 1-phosphate (R01818, EC 5.4.2.8). Catalysed by phosphomannomutase: NF38_01235.
D-Glucose 1-phosphate => UDP-glucose. UTP + D-Glucose 1-phosphate <=> Diphosphate + UDP-glucose (R00289, EC 2.7.7.9). Catalysed by UTP--glucose-1-phosphate uridylyltransferase: NF38_00880.
N-Acetyl-D-glucosamine => N-Acetyl-D-glucosamine 6-phosphate. ATP + N-Acetyl-D-glucosamine <=> ADP + N-Acetyl-D-glucosamine 6-phosphate (R01201, EC 2.7.1.59). Catalysed by N-acetylglucosamine kinase: NF38_04520.
UDP-glucose <=> UDP-alpha-D-galactose (R00291, EC 5.1.3.2). Catalysed by UDP-glucose 4-epimerase: NF38_03625.
D-Glucose 1-phosphate => ADP-glucose. ATP + D-Glucose 1-phosphate <=> Diphosphate + ADP-glucose (R00948, EC 2.7.7.27). Catalysed by glucose-1-phosphate adenylyltransferase: glgC (NF38_06600).
alpha-D-Glucose 6-phosphate <=> D-Fructose 6-phosphate (R13199, EC 5.3.1.9). Catalysed by glucose-6-phosphate isomerase: NF38_07675.

The pathway described above: Biosynthesis of nucleotide sugars - Haemophilus influenzae Hi375
KEGG pathway hih01250
Class: Pathway map

Modules complete in this genome:
CMP-KDO biosynthesis, ribulose-5P => CMP-KDO (M00063)
ADP-LDmanHep biosynthesis, sedoheptulose-7P => ADP-LDmanHep (M00064)
UDP-Gal biosynthesis, Gal => UDP-Gal (M00554)
UDP-GlcNAc biosynthesis, prokaryotes, Fru-6P => UDP-GlcNAc (M00909)
UDP-MurNAc biosynthesis, Fru-6P => UDP-MurNAc (M00995)
